46256.0 (lanl/friendlyNets): Cysteine and methionine metabolism
Organism: Weissella hellenica
10 reactions and 10 genes.
The model file names no subsystems; reactions are grouped by the subsystem or pathway that their identifiers have in BiGG, VMH, KEGG or MetaCyc, so a group may be only a fragment of its pathway.

1. acetyl-CoA:L-serine O-acetyltransferase, EC 2.3.1.30
   Acetyl-CoA + L-Serine => CoA + O-Acetyl-L-serine  (cytosol)
   Genes: WP_042493655.1

2. Methylthioadenosine methylthioribohydrolase, EC 3.2.2.16, 3.2.2.9
   5-Methylthioadenosine + H2O <=> Adenine + 5-Methylthio-D-ribose  (cytosol)
   Genes: WP_042493251.1 and WP_042493251.1

3. S-Adenosyl-L-homocysteine homocysteinylribohydrolase, EC 3.2.2.9
   S-Adenosyl-homocysteine + H2O <=> Adenine + S-Ribosylhomocysteine  (cytosol)
   Genes: WP_042493251.1

4. L-Cysteine hydrogen-sulfide-lyase (deaminating; pyruvate-forming), EC 4.1.99.1, 4.4.1.1, 4.4.1.28
   H2O + L-Cysteine => H2S + NH3 + Pyruvate + H+  (cytosol)
   Genes: WP_042493060.1

5. ATP:L-methionine S-adenosyltransferase, EC 2.5.1.6
   H2O + ATP + L-Methionine => S-Adenosyl-L-methionine + Phosphate + PPi + H+  (cytosol)
   Genes: WP_042493044.1

6. L-Cysteine:2-oxoglutarate aminotransferase, EC 2.6.1.1, 2.6.1.3
   2-Oxoglutarate + L-Cysteine <=> Mercaptopyruvate + L-Glutamate  (cytosol)
   Genes: WP_137600697.1 or WP_147161626.1 or WP_042492260.1

7. 3-Mercaptopyruvate:cyanide sulfurtransferase, EC 2.8.1.2
   Sulfite + Mercaptopyruvate => H2S2O3 + Pyruvate  (cytosol)

8. L-methionine:oxidized-thioredoxin S-oxidoreductase, EC 1.8.4.13, 1.8.4.14
   trdox + H2O + L-Methionine <=> L-Methionine S-oxide + trdrd  (cytosol)
   Genes: WP_141926669.1 or WP_042492525.1 or WP_042493085.1

9. 5-Methyltetrahydrofolate:L-homocysteine S-methyltransferase, EC 2.1.1.13
   L-Methionine + Tetrahydrofolate => Homocysteine + 5-Methyltetrahydrofolate  (cytosol)

10. S-Adenosyl-L-homocysteine hydrolase, EC 3.3.1.1
   H2O + S-Adenosyl-homocysteine => Homocysteine + Adenosine  (cytosol)